One subsystem of 1717.498 (emmamglass/Bacterial_Pathogens_GENRE_Database), a genome-scale metabolic model of Corynebacterium diphtheriae: 4 reactions and 3 genes.
The model file names no subsystems; reactions are grouped by the subsystem or pathway that their identifiers have in BiGG, VMH, KEGG or MetaCyc, so a group may be only a fragment of its pathway.
Identifiers like cde:CDHC02_2010 are KEGG genes, often of other species, which seem to stand in for this genome's matching genes.

- 2-Phenyl-1,3-propanediol monocarbamate + NAD <-> 3-Carbamoyl-2-phenylpropionaldehyde + NADH + H+ in the cytosol. 2-phenyl-1,3-propanediol monocarbamate:NAD+ oxidoreductase (EC 1.1.1.1), encoded by cde:CDHC02_2010 or nzo:SAMEA4504057_0298.
- 4-Hydroxy-5-phenyltetrahydro-1,3-oxazin-2-one + NAD -> 5-Phenyl-1,3-oxazinane-2,4-dione + NADH + H+ in the cytosol. 4-hydroxy-5-phenyltetrahydro-1,3-oxazin-2-one:NAD+ oxidoreductase (EC 1.1.1.1), encoded by cde:CDHC02_2010 or nzo:SAMEA4504057_0298.
- Aldophosphamide + NADH + H+ <-> Alcophosphamide + NAD in the cytosol. alcophosphamide:NAD+ oxidoreductase (EC 1.1.1.1), encoded by cde:CDHC02_2010 or nzo:SAMEA4504057_0298.
- GSH + Aldophosphamide <-> 4-Glutathionyl cyclophosphamide + H2O in the cytosol. 4-Glutathionyl Cyclophosphamide Hydrolase (EC 2.5.1.18), encoded by plu:plu2594.

Genes: cde:CDHC02_2010, nzo:SAMEA4504057_0298, plu:plu2594

Subsystem: Drug metabolism - cytochrome P450